iMT1026 (desmondlun/MOST): Recombinant protein production
Organism: an organism or community that the file does not name
8 reactions.

reaction | equation | compartment | EC | gene rule | PMID
Fab protein | 30.6 H2O + 0.336 L-Glutamine + 0.372 L-Glutamate + 39.873 ATP + 0.053 L-Methionine + 1.168 L-Serine + 0.495 L-Alanine + 0.407 L-Aspartate + 0.637 Glycine + 0.248 L-Asparagine + 0.336 L-Arginine + 0.124 L-Tryptophan + 0.389 L-Phenylalanine + 0.513 L-Lysine + 0.283 L-Tyrosine + 0.903 L-Threonine + 0.23 L-Cysteine + 0.726 L-Leucine + 0.177 L-Histidine + 0.867 L-Valine + 0.743 L-Proline + 0.265 L-Isoleucine → 39.873 H+ + 39.873 Phosphate + 39.873 ADP + fabAA | cytosol | - | - | -
total fab g/g fab | 0.997 fabAA + 0.003 fabRNA + 2.84e-05 fabDNA → fab | cytosol | - | - | -
FAB RNA mmol/g | 4.352 H2O + 7.46 ATP + 0.673 AMP + 0.728 UMP + 0.961 GMP + 0.782 CMP → 7.46 H+ + 7.46 Phosphate + 7.46 ADP + fabRNA | cytosol | - | - | -
FAB DNA mmol/g | 7.819 H2O + 11.077 ATP + 0.763 dAMP + 0.668 dTMP + 1.007 dCMP + 0.819 dGMP → 11.077 H+ + 11.077 Phosphate + 11.077 ADP + fabDNA | cytosol | - | - | -
ROL protein | 30.062 H2O + 0.44 L-Glutamine + 0.305 L-Glutamate + 39.172 ATP + 0.034 L-Methionine + 0.813 L-Serine + 0.508 L-Alanine + 0.44 L-Aspartate + 0.711 Glycine + 0.373 L-Asparagine + 0.305 L-Arginine + 0.102 L-Tryptophan + 0.508 L-Phenylalanine + 0.508 L-Lysine + 0.406 L-Tyrosine + 0.745 L-Threonine + 0.203 L-Cysteine + 0.576 L-Leucine + 0.203 L-Histidine + 0.88 L-Valine + 0.508 L-Proline + 0.542 L-Isoleucine → 39.172 H+ + 39.172 Phosphate + 39.172 ADP + fabAA | cytosol | - | - | - Closed in the default model.
ROL RNA mmol/g | 4.342 H2O + 7.444 ATP + 0.977 AMP + 0.716 UMP + 0.808 GMP + 0.601 CMP → 7.444 H+ + 7.444 Phosphate + 7.444 ADP + fabRNA | cytosol | - | - | - Closed in the default model.
ROL DNA mmol/g | 7.838 H2O + 11.104 ATP + 0.754 dAMP + 1.028 dTMP + 0.851 dCMP + 0.633 dGMP → 11.104 H+ + 11.104 Phosphate + 11.104 ADP + fabDNA | cytosol | - | - | - Closed in the default model.
total ROL g/g fab | 0.997 rolAA + 0.003 rolRNA + 2.84e-05 rolDNA → rol | cytosol | - | - | - Closed in the default model.